allOutput (diCenzo-GC/Rhizobium_review_article): Glycolysis / Gluconeogenesis
Organism: an organism or community that the file does not name
14 reactions and 17 genes.
The model file names no subsystems; reactions are grouped by the subsystem or pathway that their identifiers have in BiGG, VMH, KEGG or MetaCyc, so a group may be only a fragment of its pathway.

1. Glyceraldehyde 3-phosphate dehydrogenase, EC 1.2.1.12, 1.2.1.59
   NAD + Phosphate + Glyceraldehyde3-phosphate ⇌ NADH + 1,3-Bisphospho-D-glycerate  (cytosol)
   Genes: smc03979
   Note: PROTEIN_ASSOCIATION:Gap;KEGG_RID:R01061;PROTEIN_CLASS:1.2.1.13;SUPPORT_LEVEL:Experimental;REFERENCES:Finan et al 1988; This study

2. Phosphoglycerate kinase, EC 2.7.2.3
   ATP + H+ + 3-Phosphoglycerate ⇌ ADP + 1,3-Bisphospho-D-glycerate  (cytosol)
   Genes: smc03981
   Note: PROTEIN_ASSOCIATION:Pgk;KEGG_RID:R01512;PROTEIN_CLASS:2.7.2.3;SUPPORT_LEVEL:Experimental;REFERENCES:Finan et al 1988; diCenzo and Finan 2015; This study

3. Phosphoglycerate mutase, EC 5.4.2.1, 5.4.2.11, 5.4.2.12
   2-Phospho-D-glycerate ⇌ 3-Phosphoglycerate  (cytosol)
   Genes: smc02838 or smc00006
   Note: PROTEIN_ASSOCIATION:(GpmA or GpmB);KEGG_RID:R01518;PROTEIN_CLASS:5.4.2.4;SUPPORT_LEVEL:Experimental but incomplete;REFERENCES:This study;The TnSeq data of this study suggested that gpmA encoded the primary enzyme catalyzing this reaction but that gpmA was likely not absolutely essential.  This may be due to partial completemenation by gpmB, and so both genes are included in this reaction.

4. Phosphopyruvate hydratase   Enolase, EC 4.2.1.11
   2-Phospho-D-glycerate ⇌ H2O + Phosphoenolpyruvate  (cytosol)
   Genes: smc01028
   Note: PROTEIN_ASSOCIATION:Eno;KEGG_RID:R00658;PROTEIN_CLASS:4.2.1.11;SUPPORT_LEVEL:Experimental;REFERENCES:Finan et al 1988; This study

5. Pyruvate kinase, EC 2.7.1.40
   ADP + Phosphoenolpyruvate → ATP + Pyruvate  (cytosol)
   Genes: smc04005
   Note: PROTEIN_ASSOCIATION:PykA;KEGG_RID:R00200;PROTEIN_CLASS:2.7.1.40;SUPPORT_LEVEL:Experimental but incomplete;REFERENCES:This study;The TnSeq data of this study was consistent with pykA encoding this enzyme, and the ortholog in R. leguminosarum was shown to be a pyruvate kinase (Mulley et al 2010).

6. Pyruvate dehydrogenase complex E1   thiamine diphosphate acetaldehyde transferase, EC 1.2.4.1, 2.2.1.6, 4.1.1.1
   Pyruvate + TPP + H+ → CO2 + 2-Hydroxyethyl-ThPP  (cytosol)
   Genes: smc01031 and smc01030
   Note: PROTEIN_ASSOCIATION:(PdhB and PdhA);KEGG_RID:R00014;PROTEIN_CLASS:2.2.1.6;SUPPORT_LEVEL:Experimental;REFERENCES:Cabanes et al 2000; Cowie et al 2006; This study

7. Pyruvate dehydrogenase complex E1   Pyruvate dehydrogenase, EC 1.2.4.1
   Lipoamide + 2-Hydroxyethyl-ThPP ⇌ TPP + S-Acetyldihydrolipoamide  (cytosol)
   Genes: smc01031 and smc01030
   Note: PROTEIN_ASSOCIATION:(PdhB and PdhA);KEGG_RID:R03270;PROTEIN_CLASS:1.2.4.1;SUPPORT_LEVEL:Experimental;REFERENCES:Cabanes et al 2000; Cowie et al 2006; This study

8. Acetolactone synthease   thiamine diphosphate acetaldehyde transferase, EC 1.2.4.1, 2.2.1.6, 4.1.1.1
   Pyruvate + TPP + H+ → CO2 + 2-Hydroxyethyl-ThPP  (cytosol)
   Genes: smc01431 and (smc01430 or NonEssential)
   Note: PROTEIN_ASSOCIATION:(IlvI and (IlvH or NonEssential));KEGG_RID:R00014;PROTEIN_CLASS:2.2.1.6;SUPPORT_LEVEL:Experimental;REFERENCES:de las Nieves Peltzer et al 2008; This study;The IlvH protein is not-essential for this reaction (not due to redundancy, but simply because the protein is non-essential), but the reaction is essential for branched chain amino acid biosynthesis.  Therefore the 'or NonEssential' was added to represent this and allow the reaction to proceed when IlvH is deleted in silico.

9. Pyruvate dehydrogenase complex E2   Dihydrolipoyl transacetylase, EC 2.3.1.12
   Acetyl-CoA + Dihydrolipoamide ⇌ CoA + S-Acetyldihydrolipoamide  (cytosol)
   Genes: smc01032
   Note: PROTEIN_ASSOCIATION:PdhC;KEGG_RID:R02569;PROTEIN_CLASS:2.3.1.12;SUPPORT_LEVEL:Experimental;REFERENCES:Cabanes et al 2000; This study

10. Phosphoenolpyruvate carboxykinase, EC 4.1.1.49
   ATP + Oxaloacetate + H+ → ADP + CO2 + Phosphoenolpyruvate  (cytosol)
   Genes: smc02562
   Note: PROTEIN_ASSOCIATION:PckA;KEGG_RID:R00341;PROTEIN_CLASS:4.1.1.49;SUPPORT_LEVEL:Experimental;REFERENCES:Østerås et al 1995

11. Triose phosphate isomerase, EC 5.3.1.1
   Glyceraldehyde3-phosphate ⇌ Glycerone-phosphate  (cytosol)
   Genes: smc01614 or smc01023
   Note: PROTEIN_ASSOCIATION:(TpiB or TpiA);KEGG_RID:R01015;PROTEIN_CLASS:5.3.1.1;SUPPORT_LEVEL:Experimental;REFERENCES:Poysti and Oresnik 2007;tpiA mutants could not grow with glycerol or rhamnose, tpiB mutants could not grow with erythritol, and double mutants could not grow with succinate.

12. Glucose-1-phosphate phosphomutase, EC 5.4.2.2, 5.4.2.5
   Glucose-1-phosphate ⇌ D-glucose-6-phosphate  (cytosol)
   Genes: smc03925
   Note: PROTEIN_ASSOCIATION:Pgm;KEGG_RID:R00959;PROTEIN_CLASS:5.4.2.2;SUPPORT_LEVEL:Experimental;REFERENCES:Leigh et al 1985; Miller-Williams et al 2006; This study

13. Glucose-6-phosphate isomerase   reaction 2, EC 5.1.3.15, 5.3.1.9
   D-glucose-6-phosphate ⇌ beta-D-Glucose 6-phosphate  (cytosol)
   Genes: smc02163
   Note: PROTEIN_ASSOCIATION:Pgi;KEGG_RID:R02739;PROTEIN_CLASS:5.1.3.15;SUPPORT_LEVEL:Experimental;REFERENCES:Arias et al 1979; This study

14. Glucose-6-phosphate isomerase   reaction 1, EC 5.3.1.9
   beta-D-Glucose 6-phosphate ⇌ D-fructose-6-phosphate  (cytosol)
   Genes: smc02163
   Note: PROTEIN_ASSOCIATION:Pgi;KEGG_RID:R03321;PROTEIN_CLASS:5.3.1.9;SUPPORT_LEVEL:Experimental;REFERENCES:Arias et al 1979; This study